Lactobacillus acidipiscis strain JCM 10692 (Tjmoutinho/Lactobacillus): Lysine biosynthesis
Organism: Ligilactobacillus acidipiscis
7 reactions and 4 genes.
The model file names no subsystems; reactions are grouped by the subsystem or pathway that their identifiers have in BiGG, VMH, KEGG or MetaCyc, so a group may be only a fragment of its pathway.

reaction | equation | compartment | EC | gene rule | PMID
rxn01972_c: N6-Acetyl-LL-2,6-diaminoheptanedioate amidohydrolase | H2O + N-acetyl-LL-2,6-diaminopimelate <=> Acetate + LL-2,6-Diaminopimelate | cytosol | 3.5.1.47 | 89059_._4_._peg_._2634 | -
rxn01974_c: LL-2,6-Diaminoheptanedioate 2-epimerase | LL-2,6-Diaminopimelate <=> meso-2,6-Diaminopimelate | cytosol | 5.1.1.7 | 89059_._4_._peg_._765 | -
rxn00313_c: meso-2,6-diaminoheptanedioate carboxy-lyase (L-lysine-forming) | H+ + meso-2,6-Diaminopimelate <=> CO2 + L-Lysine | cytosol | 4.1.1.20 | 89059_._4_._peg_._2312 | -
rxn02011_c: UDP-N-acetylmuramoyl-L-alanyl-D-glutamate:(L)-meso-2,6-diaminoheptanedioate gamma-ligase (ADP-forming) | ATP + meso-2,6-Diaminopimelate + UDP-N-acetylmuramoyl-L-alanyl-D-glutamate => ADP + Phosphate + H+ + UDP-N-acetylmuramoyl-L-alanyl-D-gamma-glutamyl-meso-2-6-diaminopimelate | cytosol | 6.3.2.13 | - | -
rxn03164_c: UDP-N-acetylmuramoyl-L-alanyl-D-glutamyl-meso-2,6-diaminoheptanedioate:D-alanyl-D-alanine ligase(ADP-forming) | ATP + Ala-Ala + UDP-N-acetylmuramoyl-L-alanyl-D-gamma-glutamyl-meso-2-6-diaminopimelate => ADP + Phosphate + H+ + UDP-N-acetylmuramoyl-L-alanyl-D-glutamyl-6-carboxy-L-lysyl-D-alanyl- D-alanine | cytosol | 6.3.2.10, 6.3.2.15 | - | -
rxn03012_c: rxn03012 | L-2-Amino-6-oxopimelate => H2O + H+ + tetrahydrodipicolinate | cytosol | 3.5.99.- | - | -
rxn03030_c: Acetyl-CoA:L-2,3,4,5-tetrahydrodipicolinate N2-acetyltransferase | H2O + Acetyl-CoA + tetrahydrodipicolinate <=> CoA + L-2-Acetamido-6-oxopimelate | cytosol | 2.3.1.89 | 89059_._4_._peg_._2633 | -

Genes: 89059_._4_._peg_._2633, 89059_._4_._peg_._765, 89059_._4_._peg_._2634, 89059_._4_._peg_._2312